EMBL GEMs Streptococcus sobrinus DSM 20742 ATCC 33478: Alanine and Aspartate Metabolism
Organism: Streptococcus sobrinus DSM 20742 ATCC 33478
6 reactions and 6 genes.
The model file names no subsystems; reactions are grouped by the subsystem or pathway that their identifiers have in BiGG, VMH, KEGG or MetaCyc, so a group may be only a fragment of its pathway.

1. Alanine racemase, EC 5.1.1.1
   L-Alanine <=> D-Alanine  (cytosol)
   Genes: alr [WP_002961392_1]

2. L-alanine transaminase, EC 2.6.1.2
   2-Oxoglutarate + L-Alanine <=> L-Glutamate + Pyruvate  (cytosol)
   Genes: DK181_RS02280 [WP_002961406_1]

3. Aspartate transaminase, EC 2.6.1.1
   2-Oxoglutarate + L-Aspartate <=> L-Glutamate + Oxaloacetate  (cytosol)
   Genes: DK181_RS07125 [WP_002961031_1]

4. L-asparaginase, EC 3.5.1.38
   L-Asparagine + H2O => L-Aspartate + Ammonium  (cytosol)
   Genes: DK181_RS02265 [WP_002961400_1]

5. Asparagine synthase (glutamine-hydrolysing), EC 6.3.5.4
   L-Aspartate + ATP + L-Glutamine + H2O => AMP + L-Asparagine + L-Glutamate + H+ + Diphosphate  (cytosol)
   Genes: purF [WP_002959590_1]

6. Asparagine synthetase, EC 6.3.1.1
   L-Aspartate + ATP + Ammonium => AMP + L-Asparagine + H+ + Diphosphate  (cytosol)
   Genes: asnA [WP_028798371_1]

Genes: alr, DK181_RS02280, DK181_RS02265, purF, asnA, DK181_RS07125